One subsystem of P2_C10 (Mvgnu/glyclact), a genome-scale metabolic model of an organism or community that the file does not name: 5 reactions and 9 genes.
The model file names no subsystems; reactions are grouped by the subsystem or pathway that their identifiers have in BiGG, VMH, KEGG or MetaCyc, so a group may be only a fragment of its pathway.

reaction | equation | compartment | EC | gene rule | PMID
Glutamine synthetase | ATP + L-Glutamate + Ammonium => ADP + L-Glutamine + H+ + Phosphate | cytosol | 6.3.1.2 | JGCNIGKH_00429 or JGCNIGKH_01361 or JGCNIGKH_01372 | -
Glutaminase | L-Glutamine + H2O => L-Glutamate + Ammonium | cytosol | 1.4.1.13, 1.4.7.1, 3.5.1.2, 3.5.1.38, 4.3.3.6, 6.3.4.2, 6.3.5.2, 6.3.5.4, 6.3.5.5 | JGCNIGKH_01246 or JGCNIGKH_03531 | -
Glutamate Decarboxylase | L-Glutamate + H+ => 4-Aminobutanoate + CO2 | cytosol | 4.1.1.15 | JGCNIGKH_01916 | -
Glutamate dehydrogenase (NADP) | L-Glutamate + H2O + Nicotinamide adenine dinucleotide phosphate <=> 2-Oxoglutarate + H+ + Nicotinamide adenine dinucleotide phosphate - reduced + Ammonium | cytosol | 1.4.1.13, 1.4.1.3, 1.4.1.4 | JGCNIGKH_03173 | -
Glutamate synthase (NADPH) | 2-Oxoglutarate + L-Glutamine + H+ + Nicotinamide adenine dinucleotide phosphate - reduced => 2 L-Glutamate + Nicotinamide adenine dinucleotide phosphate | cytosol | 1.4.1.13 | JGCNIGKH_01504 and JGCNIGKH_01505 | -

Subsystem: Glutamate metabolism